Organism: Escherichia coli 536
Category: Metabolite Pathway / Metabolic
Propagated by homology from SMP0000975

Summary
The biosynthesis of a enterobacterial common antigen can begin with a di-trans,octa-cis-undecaprenyl phosphate interacts with a Uridine diphosphate-N-acetylglucosamine through undecaprenyl-phosphate α-N-acetylglucosaminyl transferase resulting in a N-acetyl-α-D-glucosaminyl-diphospho-ditrans,octacis-undecaprenol and a Uridine 5'-monophosphate. The N-acetyl-α-D-glucosaminyl-diphospho-ditrans,octacis-undecaprenol then reacts with an UDP-ManNAcA from the Amino sugar and nucleotide sugar metabolism pathway. This reaction is metabolized by a UDP-N-acetyl-D-mannosaminuronic acid transferase resulting in a uridine 5' diphosphate, a hydrogen ion and a Undecaprenyl N-acetyl-glucosaminyl-N-acetyl-mannosaminuronate-4-acetamido-4,6-dideoxy-D-galactose pyrophosphate. Glucose 1 phosphate can be metabolize by interacting with a hydrogen ion and a thymidine 5-triphosphate by either reacting with a dTDP-glucose pyrophosphorylase or a dTDP-glucose pyrophosphorylase 2 resulting in the release of a pyrophosphate and a dTDP-D-glucose. The latter compound is then dehydrated through an dTDP-glucose 4,6-dehydratase 2 resulting in water and dTDP-4-dehydro-6-deoxy-D-glucose. The latter compound interacts with L-glutamic acid through a dTDP-4-dehydro-6-deoxy-D-glucose transaminase resulting in the release of oxoglutaric acid and dTDP-thomosamine. The latter compound interacts with acetyl-coa through a dTDP-fucosamine acetyltransferase resulting in a Coenzyme A, a hydrogen Ion and a TDP-Fuc4NAc. Undecaprenyl N-acetyl-glucosaminyl-N-acetyl-mannosaminuronate-4-acetamido-4,6-dideoxy-D-galactose pyrophosphate then interacts with a TDP--Fuc4NAc through a 4-acetamido-4,6-dideoxy-D-galactose transferase resulting in a hydrogen ion, a dTDP and a Undecaprenyl N-acetyl-glucosaminyl-N-acetyl-mannosaminuronate-4-acetamido-4,6-dideoxy-D-galactose pyrophosphate. This compound is then transported through a protein wzxE into the periplasmic space so that it can be incorporated into the outer membrane.

References
PMID 1722555, PMID 1730666, PMID 11024259, PMID 1379743, PMID 9278503, PMID 16738553, PMID 11673418, PMID 8366065, PMID 16397293, PMID 7517391, PMID 9097040, PMID 12621029

Pathway: Secondary Metabolites: Enterobacterial Common Antigen Biosynthesis (SMP0457115)